# Cardiolipin Biosynthesis CL(20:2(11Z,14Z)/14:0/20:4(5Z,8Z,11Z,14Z)/22:5(7Z,10Z,13Z,16Z,19Z)) (SMP0671728)

Organism: Rattus norvegicus
Category: Metabolite Pathway / Metabolic

## Description
Cardiolipin (CL) is an important component of the inner mitochondrial membrane where it constitutes about 20% of the total lipid composition. It is essential for the optimal function of numerous enzymes that are involved in mitochondrial energy metabolism (Wikipedia). Cardiolipin biosynthesis occurs mainly in the mitochondria, but there also exists an alternative synthesis route for CDP-diacylglycerol that takes place in the endoplasmic reticulum. This second route may supplement this pathway. All membrane-localized enzymes are coloured dark green in the image. First, dihydroxyacetone phosphate (or glycerone phosphate) from glycolysis is used by the cytosolic enzyme glycerol-3-phosphate dehydrogenase [NAD(+)] to synthesize sn-glycerol 3-phosphate. Second, the mitochondrial outer membrane enzyme glycerol-3-phosphate acyltransferase esterifies an acyl-group to the sn-1 position of sn-glycerol 3-phosphate to form 1-acyl-sn-glycerol 3-phosphate (lysophosphatidic acid or LPA). Third, the enzyme 1-acyl-sn-glycerol-3-phosphate acyltransferase converts LPA into phosphatidic acid (PA or 1,2-diacyl-sn-glycerol 3-phosphate) by esterifying an acyl-group to the sn-2 position of the glycerol backbone. PA is then transferred to the inner mitochondrial membrane to continue cardiolipin synthesis. Fourth, magnesium-dependent phosphatidate cytidylyltransferase catalyzes the conversion of PA into CDP-diacylglycerol. Fifth, CDP-diacylglycerol--glycerol-3-phosphate 3-phosphatidyltransferase synthesizes phosphatidylglycerophosphate (PGP). Sixth, phosphatidylglycerophosphatase and protein-tyrosine phosphatase dephosphorylates PGP to form phosphatidylglycerol (PG). Last, cardiolipin synthase catalyzes the synthesis of cardiolipin by transferring a phosphatidyl group from a second CDP-diacylglycerol to PG. It requires a divalent metal cation cofactor.

## References
PMID 15057822, PMID 22673903, PMID 15489334, PMID 15632090